No description (dengxiao01/model_contorl): Tyrosine, Tryptophan, and Phenylalanine Metabolism
Organism: Klebsiella pneumoniae subsp. pneumoniae MGH 78578
3 reactions and 3 genes.
The model file names no subsystems; reactions are grouped by the subsystem or pathway that their identifiers have in BiGG, VMH, KEGG or MetaCyc, so a group may be only a fragment of its pathway.

1. mnxr153354, EC 4.2.3.4
   7-phospho-2-dehydro-3-deoxy-D-arabino-heptonate <=> 3-dehydroquinate + phosphate  (generic compartment 1)
   Genes: aroB;KPN78578_37230;KPN_03760

2. mnxr153359, EC 4.2.1.10
   3-dehydroshikimate + H2O <=> 3-dehydroquinate  (generic compartment 1)
   Genes: aroD;KPN78578_00720;KPN_00073

3. mnxr96709, EC 4.2.3.5
   5-O-(1-carboxyvinyl)-3-phosphoshikimate <=> chorismate + phosphate  (generic compartment 1)
   Genes: aroC;KPN78578_26750;KPN_02719

Genes: aroB;KPN78578_37230;KPN_03760, aroD;KPN78578_00720;KPN_00073, aroC;KPN78578_26750;KPN_02719